Purine and Pyrimidine Biosynthesis in an organism or community that the file does not name
Subsystem of SRR9220028.asm1 (Gibbons-Lab/2021_microbiome_course_data), a genome-scale metabolic model of an organism or community that the file does not name. It holds 29 reactions and 32 genes.
The model file names no subsystems; reactions are grouped by the subsystem or pathway that their identifiers have in BiGG, VMH, KEGG or MetaCyc, so a group may be only a fragment of its pathway.

1. Phosphoribosylaminoimidazole carboxylase (mutase rxn), EC 5.4.99.18
   5-amino-1-(5-phospho-D-ribosyl)imidazole-4-carboxylate <-> 5-phosphoribosyl-5-carboxyaminoimidazole  (cytosol)
   Genes: k141_36_30 or k141_36_34

2. Aspartate carbamoyltransferase, EC 2.1.3.2
   L-Aspartate + Carbamoyl phosphate -> N-Carbamoyl-L-aspartate + H+ + Phosphate  (cytosol)
   Genes: k141_26_108 or k141_26_110 or k141_26_111 or (k141_26_110 and k141_26_111)

3. Dihydroorotase, EC 3.5.2.3
   (S)-Dihydroorotate + H2O <-> N-Carbamoyl-L-aspartate + H+  (cytosol)
   Genes: k141_11_252 or k141_26_110 or k141_26_111

4. CTP synthase (glutamine), EC 6.3.4.2
   ATP + L-Glutamine + H2O + UTP -> ADP + CTP + L-Glutamate + 2 H+ + Phosphate  (cytosol)
   Genes: k141_3_34

5. Dihydoorotic acid dehydrogenase (quinone8)
   (S)-Dihydroorotate + Ubiquinone-8 -> Orotate + Ubiquinol-8  (cytosol)
   Genes: k141_26_106 or k141_26_107 or (k141_26_106 and k141_26_107)

6. Orotate phosphoribosyltransferase, EC 2.4.2.10
   Orotidine 5'-phosphate + Diphosphate <-> Orotate + 5-Phospho-alpha-D-ribose 1-diphosphate  (cytosol)
   Genes: k141_26_104

7. Glutamine phosphoribosyldiphosphate amidotransferase, EC 2.4.2.14
   L-Glutamine + H2O + 5-Phospho-alpha-D-ribose 1-diphosphate -> L-Glutamate + Diphosphate + 5-Phospho-beta-D-ribosylamine  (cytosol)
   Genes: k141_36_38

8. Phosphoribosylglycinamide synthase, EC 6.3.4.13
   ATP + Glycine + 5-Phospho-beta-D-ribosylamine <-> ADP + N1-(5-Phospho-D-ribosyl)glycinamide + H+ + Phosphate  (cytosol)
   Genes: k141_36_42

9. Phosphoribosylglycinamide formyltransferase, EC 2.1.2.2
   10-Formyltetrahydrofolate + N1-(5-Phospho-D-ribosyl)glycinamide <-> N2-Formyl-N1-(5-phospho-D-ribosyl)glycinamide + H+ + 5,6,7,8-Tetrahydrofolate  (cytosol)
   Genes: k141_36_40 or k141_36_42

10. Phosphoribosylformylglycinamidine synthase, EC 6.3.5.3
   ATP + N2-Formyl-N1-(5-phospho-D-ribosyl)glycinamide + L-Glutamine + H2O -> ADP + 2-(Formamido)-N1-(5-phospho-D-ribosyl)acetamidine + L-Glutamate + 2 H+ + Phosphate  (cytosol)
   Genes: k141_36_36 or k141_36_37 or (k141_36_36 and k141_36_37)

11. Phosphoribosylaminoimidazole synthase, EC 6.3.3.1
   ATP + 2-(Formamido)-N1-(5-phospho-D-ribosyl)acetamidine -> ADP + 5-amino-1-(5-phospho-D-ribosyl)imidazole + H+ + Phosphate  (cytosol)
   Genes: k141_36_39 or k141_36_42

12. Phosphoribosylaminoimidazole carboxylase, EC 6.3.4.18
   5-amino-1-(5-phospho-D-ribosyl)imidazole + ATP + Bicarbonate -> 5-phosphoribosyl-5-carboxyaminoimidazole + ADP + H+ + Phosphate  (cytosol)
   Genes: k141_36_30 or k141_36_31 or k141_36_34

13. Phosphoribosylaminoimidazolecarboxamide formyltransferase, EC 2.1.2.3
   10-Formyltetrahydrofolate + 5-Amino-1-(5-Phospho-D-ribosyl)imidazole-4-carboxamide <-> 5-Formamido-1-(5-phospho-D-ribosyl)imidazole-4-carboxamide + 5,6,7,8-Tetrahydrofolate  (cytosol)
   Genes: k141_36_41

14. IMP cyclohydrolase, EC 2.1.2.3, 3.5.4.10
   H2O + IMP <-> 5-Formamido-1-(5-phospho-D-ribosyl)imidazole-4-carboxamide  (cytosol)
   Genes: k141_36_41

15. GAR transformylase-T, EC 2.1.2.-
   ATP + Formate + N1-(5-Phospho-D-ribosyl)glycinamide -> ADP + N2-Formyl-N1-(5-phospho-D-ribosyl)glycinamide + H+ + Phosphate  (cytosol)
   Genes: k141_36_31 or k141_36_40

16. Dihydroorotic acid (menaquinone-8)
   (S)-Dihydroorotate + Menaquinone 8 -> Menaquinol 8 + Orotate  (cytosol)
   Genes: k141_26_106 or (k141_26_106 and k141_26_107)

17. Dihydoorotic acid dehydrogenase  irreversible, EC 1.3.99.11
   (S)-Dihydroorotate + O2 -> Hydrogen peroxide + Orotate  (cytosol)
   Genes: k141_26_43 or (k141_26_106 and k141_26_107)

18. Orotidine-5'-phosphate decarboxylase, EC 4.1.1.23
   H+ + Orotidine 5'-phosphate -> CO2 + UMP  (cytosol)
   Genes: k141_26_104 or k141_26_105

19. Phosphoribosylaminoimidazolesuccinocarboxamide synthase, EC 6.3.2.6
   5-amino-1-(5-phospho-D-ribosyl)imidazole-4-carboxylate + L-Aspartate + ATP -> (S)-2-[5-Amino-1-(5-phospho-D-ribosyl)imidazole-4-carboxamido]succinate + ADP + H+ + Phosphate  (cytosol)
   Genes: k141_36_34

20. Adenylosuccinate lyase, EC 4.3.2.2
   (S)-2-[5-Amino-1-(5-phospho-D-ribosyl)imidazole-4-carboxamido]succinate <-> 5-Amino-1-(5-Phospho-D-ribosyl)imidazole-4-carboxamide + Fumarate  (cytosol)
   Genes: k141_36_32

21. Adenylsuccinate lyase, EC 4.3.2.2
   N6-(1,2-Dicarboxyethyl)-AMP <-> AMP + Fumarate  (cytosol)
   Genes: k141_36_32

22. Fumarate dependent DHORD, EC 1.3.98.1
   (S)-Dihydroorotate + Fumarate -> Orotate + Succinate  (cytosol)
   Genes: k141_26_43

23. YUMP synthetase
   Alpha-D-Ribose 5-phosphate + Uracil <-> H2O + Pseudouridine 5 phosphate  (cytosol)
   Genes: k141_39_83 or k141_44_131 or (k141_20_27 and k141_24_73 and k141_26_114)

24. Adenylosuccinate synthase, EC 6.3.4.4
   L-Aspartate + GTP + IMP -> N6-(1,2-Dicarboxyethyl)-AMP + GDP + 2 H+ + Phosphate  (cytosol)
   Genes: k141_39_164

25. Guanylate kinase  GMPdATP, EC 2.7.4.8
   DATP + GMP <-> DADP + GDP  (cytosol)
   Genes: k141_21_105 or k141_26_47

26. GMP reductase, EC 1.7.1.7
   GMP + 2 H+ + Nicotinamide adenine dinucleotide phosphate - reduced -> IMP + Nicotinamide adenine dinucleotide phosphate + Ammonium  (cytosol)
   Genes: k141_36_45

27. IMP dehydrogenase, EC 1.1.1.205
   H2O + IMP + Nicotinamide adenine dinucleotide -> H+ + Nicotinamide adenine dinucleotide - reduced + Xanthosine 5'-phosphate  (cytosol)
   Genes: k141_39_193

28. GMP synthase, EC 6.3.5.2
   ATP + Ammonium + Xanthosine 5'-phosphate -> AMP + GMP + 2 H+ + Diphosphate  (cytosol)
   Genes: k141_39_145

29. GMP synthase, EC 6.3.5.2
   ATP + L-Glutamine + H2O + Xanthosine 5'-phosphate -> AMP + L-Glutamate + GMP + 2 H+ + Diphosphate  (cytosol)
   Genes: k141_39_145